Vitamin B6 metabolism in Streptococcus agalactiae FSL S3 001
Subsystem of AGORA2 Streptococcus agalactiae FSL S3 001, a genome-scale metabolic model of Streptococcus agalactiae FSL S3 001, version 2.01. It holds 7 reactions and 7 genes.

reaction | equation | compartment | EC | gene rule | PMID
PERD: Erythronate 4-phosphate (4per) dehydrogenase | 4-Phospho-D-erythronate + Nicotinamide adenine dinucleotide <=> proton + Nicotinamide adenine dinucleotide - reduced + 2-Oxo-3-hydroxy-4-phosphobutanoate | cytosol | 1.1.1.290 | 1154805.3.1027_4.peg | -
OHPBAT: O-Phospho-4-hydroxy-L-threonine:2-oxoglutarate aminotransferase | L-glutamate + 2-Oxo-3-hydroxy-4-phosphobutanoate <=> 2-Oxoglutarate + O-Phospho-4-hydroxy-L-threonine | cytosol | 2.6.1.52 | 1154805.3.1029.peg | -
4HTHRS: 4-Hydroxy-L-threonine synthase | Water + O-Phospho-4-hydroxy-L-threonine => 4-Hydroxy-L-threonine + hydrogenphosphate | cytosol | 4.2.3.1 | WP_001029125.1 or SAG0047_RS118210 | -
PLPS: Pyridoxine biosynthesis glutamine amidotransferase | Glyceraldehyde 3-phosphate + L-glutamine + D-ribulose 5-phosphate(2-) => L-glutamate + 3 Water + proton + hydrogenphosphate + Pyridoxal 5-phosphate | cytosol | 2.4.2.- | - | -
PYDAMK: Pyridoxamine Kinase | ATP + Pyridoxamine => ADP + proton + Pyridoxamine 5-phosphate | cytosol | 2.7.1.35 | WP_001220328.1 or SAG0047_RS111105 | -
PYDXK: Pyridoxal Kinase | ATP + Pyridoxal => ADP + proton + Pyridoxal 5-phosphate | cytosol | 2.7.1.35 | 1154805.3.1811_12.peg | -
PYDXNK: Pyridoxine Kinase | ATP + Pyridoxine => ADP + proton + Pyridoxine 5-phosphate | cytosol | 2.7.1.35 | SAG0047_RS111105 or WP_001220328.1 | -